One subsystem of Path2Models BMID000000141183, a genome-scale metabolic model of Francisella sp. (strain TX077308): 6 reactions.
The model assigns no subsystems; reactions are grouped by the KEGG pathway of their KEGG reaction, so a group may be only a fragment of its pathway. Arrows are two-way because the pipeline did not curate directions.

- H2O + 3-Hydroxy-5,9,17-trioxo-4,5:9,10-disecoandrosta-1(10),2-dien-4-oate <-> H(+) + 2-Hydroxy-cis-hex-2,4-dienoate + 9,17-dioxo-1,2,3,4,10,19-hexanorandrostan-5-oate in the intracellular. 4,5:9,10-diseco-3-hydroxy-5,9,17-trioxoandrosta-1(10),2-diene-4-oate hydrolase ( (2Z,4Z)-2-hydroxyhexa-2,4-dienoate-forming) (EC 3.7.1.17), no gene assigned.
- H(+) + 3-Hydroxy-5,9,17-trioxo-4,5:9,10-disecoandrosta-1(10),2-dien-4-oate <-> 3,4-dihydroxy-9,10-secoandrosta-1,3,5(10)-triene-9,17-dione + dioxygen in the intracellular. 3,4-Dihydroxy-9,10-secoandrosta-1,3,5(10)-triene-9,17-dione:oxygen 4,5-oxidoreductase (decyclizing) (EC 1.13.11.25), no gene assigned.
- H(+) + H2O + 3,4-dihydroxy-9,10-secoandrosta-1,3,5(10)-triene-9,17-dione + flavin mononucleotide <-> FMNH2 + dioxygen + 3-hydroxy-9,10-secoandrosta-1,3,5(10)-triene-9,17-dione in the intracellular. 3-hydroxy-9,10-secoandrosta-1,3,5(10)-triene-9,17-dione,FMNH2:oxygen oxidoreductase (EC 1.14.14.12), no gene assigned.
- 3-hydroxy-9,10-secoandrosta-1,3,5(10)-triene-9,17-dione <-> 9alpha-hydroxyandrosta-1,4-diene-3,17-dione in the intracellular. R09885, no gene assigned.
- H2O + 9alpha-hydroxyandrosta-1,4-diene-3,17-dione + NAD(+) <-> H(+) + NADH(2-) + androsta-1,4-diene-3,17-dione + dioxygen in the intracellular. androsta-1,4-diene-3,17-dione,NADH:oxygen oxidoreductase (9alpha-hydroxylating) (EC 1.14.13.142), no gene assigned.
- androstenedione + an oxidized electron acceptor <-> AH2 + androsta-1,4-diene-3,17-dione in the intracellular. androstenedione:acceptor Delta1-oxidoreductase (EC 1.3.99.4), no gene assigned.

Subsystem: Steroid degradation